Others in Pseudomonas stutzeri T13
Subsystem of AGORA2 Pseudomonas stutzeri T13, a genome-scale metabolic model of Pseudomonas stutzeri T13, version 2.01. It holds 3 reactions and 7 genes.
Reactions are grouped by the subsystem they have in other AGORA2 strains.

reaction | equation | compartment | EC | gene rule | PMID
Malonate decarboxylase | Malonate + proton => Acetate + Carbon dioxide | cytoplasm | 4.1.1.89 | B319_RS0106980 and B319_RS0106960 and unknown genes and B319_RS0106970 and B319_RS0106975 and unknown gene | -
NADPH protein-disulfide oxidoreductase | Nicotinamide adenine dinucleotide phosphate + Protein dithiol <=> proton + Nicotinamide adenine dinucleotide phosphate - reduced + Protein disulfide | cytoplasm | - | B319_RS0115915 | -
Peptide-methionine thioredoxin-disulfide S-oxidoreductase | Water + Peptide-L-methionine + Oxidized thioredoxin <=> Peptide-L-methionine (R)-S-oxide + Reduced thioredoxin | cytoplasm | - | B319_RS0103750 or B319_RS0114475 | -

Genes: B319_RS0106980, B319_RS0106960, B319_RS0106970, B319_RS0106975, B319_RS0115915, B319_RS0103750, B319_RS0114475